Biosynthesis of amino acids - Heliorestis convoluta
KEGG pathway hcv01230
Organism: Heliorestis convoluta (Prokaryotes > Bacteria > Clostridia > Heliorestis)
Projected from a reference pathway through KEGG orthologs, so not all of it need apply to this organism.
Class: Pathway map

This map presents a modular architecture of the biosynthesis pathways of twenty amino acids, which may be viewed as consisting of the core part and its extensions. The core part is the KEGG module for conversion of three-carbon compounds from glyceraldehyde-3P to pyruvate, together with the pathways around serine and glycine. This KEGG module is the most conserved one in the KEGG MODULE database and is found in almost all the completely sequenced genomes. The extensions are the pathways containing the reaction modules RM001, RM033, RM032, and RM002 for biosynthesis of branched-chain amino acids (left) and basic amino acids (bottom), and the pathways for biosynthesis of histidine and aromatic amino acids (top right). It is interesting to note that the so-called essential amino acids that cannot be synthesized in human and other organisms generally appear in these extensions. Furthermore, the bottom extension of basic amino acids appears to be most divergent containing multiple pathways for lysine biosynthesis and multiple gene sets for arginine biosynthesis.

[Valine/isoleucine biosynthesis, pyruvate => valine / 2-oxobutanoate => isoleucine (module M00019, complete in this genome)]
1) Pyruvate => (S)-2-Acetolactate. (S)-2-Acetolactate + CO2 <=> 2 Pyruvate (R00226, EC 2.2.1.6). Catalysed by acetolactate synthase I/II/III large subunit: FTV88_0232, FTV88_1678; acetolactate synthase I/III small subunit: FTV88_0230, FTV88_1679.
2) (S)-2-Acetolactate <=> 3-Hydroxy-3-methyl-2-oxobutanoic acid (R05071, EC 1.1.1.86). Catalysed by ketol-acid reductoisomerase: ilvC (FTV88_0231).
3) 3-Hydroxy-3-methyl-2-oxobutanoic acid => (R)-2,3-Dihydroxy-3-methylbutanoate. (R)-2,3-Dihydroxy-3-methylbutanoate + NADP+ <=> 3-Hydroxy-3-methyl-2-oxobutanoic acid + NADPH + H+ (R04440, EC 1.1.1.86). Catalysed by ketol-acid reductoisomerase: ilvC.
- Alternative to steps 2-3: (S)-2-Acetolactate => (R)-2,3-Dihydroxy-3-methylbutanoate. (R)-2,3-Dihydroxy-3-methylbutanoate + NADP+ <=> (S)-2-Acetolactate + NADPH + H+ (R04439, EC 1.1.1.86). Catalysed by ketol-acid reductoisomerase: ilvC.
4) (R)-2,3-Dihydroxy-3-methylbutanoate => 3-Methyl-2-oxobutanoic acid. (R)-2,3-Dihydroxy-3-methylbutanoate <=> 3-Methyl-2-oxobutanoic acid + H2O (R04441, EC 4.2.1.9). Catalysed by dihydroxy-acid dehydratase: ilvD (FTV88_0229).
5) 3-Methyl-2-oxobutanoic acid <=> L-Valine. L-Valine + 2-Oxoglutarate <=> 3-Methyl-2-oxobutanoic acid + L-Glutamate (R01214, EC 2.6.1.42). Catalysed by branched-chain amino acid aminotransferase: FTV88_0228, FTV88_0906.
6) New starting compound: 2-Oxobutanoate => (S)-2-Aceto-2-hydroxybutanoate. Pyruvate + 2-Oxobutanoate <=> (S)-2-Aceto-2-hydroxybutanoate + CO2 (R08648, EC 2.2.1.6). Catalysed by acetolactate synthase I/II/III large subunit: FTV88_0232, FTV88_1678; acetolactate synthase I/III small subunit: FTV88_0230, FTV88_1679.
7) (S)-2-Aceto-2-hydroxybutanoate <=> (R)-3-Hydroxy-3-methyl-2-oxopentanoate (R05069, EC 1.1.1.86). Catalysed by ketol-acid reductoisomerase: ilvC.
8) (R)-3-Hydroxy-3-methyl-2-oxopentanoate => (R)-2,3-Dihydroxy-3-methylpentanoate. (R)-2,3-Dihydroxy-3-methylpentanoate + NADP+ <=> (R)-3-Hydroxy-3-methyl-2-oxopentanoate + NADPH + H+ (R05068, EC 1.1.1.86). Catalysed by ketol-acid reductoisomerase: ilvC.
9) (R)-2,3-Dihydroxy-3-methylpentanoate => (S)-3-Methyl-2-oxopentanoic acid. (R)-2,3-Dihydroxy-3-methylpentanoate <=> (S)-3-Methyl-2-oxopentanoic acid + H2O (R05070, EC 4.2.1.9). Catalysed by dihydroxy-acid dehydratase: ilvD.
10) (S)-3-Methyl-2-oxopentanoic acid <=> L-Isoleucine. L-Isoleucine + 2-Oxoglutarate <=> (S)-3-Methyl-2-oxopentanoic acid + L-Glutamate (R02199, EC 2.6.1.42). Catalysed by branched-chain amino acid aminotransferase: FTV88_0228, FTV88_0906.

[Methionine biosynthesis, aspartate => homoserine => methionine (module M00017, complete in this genome)]
1) L-Aspartate => 4-Phospho-L-aspartate. ATP + L-Aspartate <=> ADP + 4-Phospho-L-aspartate (R00480, EC 2.7.2.4). Catalysed by aspartate kinase: FTV88_1647, FTV88_2139.
2) 4-Phospho-L-aspartate => L-Aspartate 4-semialdehyde. L-Aspartate 4-semialdehyde + Orthophosphate + NADP+ <=> 4-Phospho-L-aspartate + NADPH + H+ (R02291, EC 1.2.1.11). Catalysed by aspartate-semialdehyde dehydrogenase: asd (FTV88_2138).
3) L-Aspartate 4-semialdehyde => L-Homoserine. L-Homoserine + NAD+ <=> L-Aspartate 4-semialdehyde + NADH + H+ (R01773, EC 1.1.1.3). Catalysed by homoserine dehydrogenase: FTV88_1644. Alternatively: L-Homoserine + NADP+ <=> L-Aspartate 4-semialdehyde + NADPH + H+ (R01775, EC 1.1.1.3). Catalysed by homoserine dehydrogenase: FTV88_1644.
4) L-Homoserine => O-Succinyl-L-homoserine. Succinyl-CoA + L-Homoserine <=> CoA + O-Succinyl-L-homoserine (R01777, EC 2.3.1.46). Catalysed by homoserine O-acetyltransferase/O-succinyltransferase: metX (FTV88_0494).
5) O-Succinyl-L-homoserine => L-Cystathionine. O-Succinyl-L-homoserine + L-Cysteine <=> L-Cystathionine + Succinate (R03260, EC 2.5.1.48). Catalysed by cystathionine gamma-synthase: FTV88_3052.
6) From the product of step 3: L-Homoserine => O-Phospho-L-homoserine. ATP + L-Homoserine <=> ADP + O-Phospho-L-homoserine (R01771, EC 2.7.1.39). Catalysed by homoserine kinase: FTV88_1646.
7) O-Phospho-L-homoserine => L-Cystathionine. Reaction R13363. No gene is listed for this step.
8) L-Cystathionine => L-Homocysteine. L-Cystathionine + H2O <=> L-Homocysteine + Ammonia + Pyruvate (R01286, EC 4.4.1.13). Catalysed by cysteine-S-conjugate beta-lyase: metC (FTV88_3051).
9) L-Homocysteine => L-Methionine. 5-Methyltetrahydrofolate + L-Homocysteine <=> Tetrahydrofolate + L-Methionine (R00946, EC 2.1.1.13). Catalysed by 5-methyltetrahydrofolate--homocysteine methyltransferase: FTV88_2350.

[Lysine biosynthesis, DAP aminotransferase pathway, aspartate => lysine (module M00527, complete in this genome)]
1) L-Aspartate => 4-Phospho-L-aspartate. Reaction R00480 (FTV88_1647, FTV88_2139), as in step 1 of module M00017.
2) 4-Phospho-L-aspartate => L-Aspartate 4-semialdehyde. Reaction R02291 (asd), as in step 2 of module M00017.
3) L-Aspartate 4-semialdehyde => (2S,4S)-4-Hydroxy-2,3,4,5-tetrahydrodipicolinate. L-Aspartate 4-semialdehyde + Pyruvate <=> (2S,4S)-4-Hydroxy-2,3,4,5-tetrahydrodipicolinate + H2O (R10147, EC 4.3.3.7). Catalysed by 4-hydroxy-tetrahydrodipicolinate synthase: lstokes (FTV88_2140).
4) (2S,4S)-4-Hydroxy-2,3,4,5-tetrahydrodipicolinate => 2,3,4,5-Tetrahydrodipicolinate. 2,3,4,5-Tetrahydrodipicolinate + NAD+ + H2O <=> (2S,4S)-4-Hydroxy-2,3,4,5-tetrahydrodipicolinate + NADH + H+ (R04198, EC 1.17.1.8). Catalysed by 4-hydroxy-tetrahydrodipicolinate reductase: jbaker (FTV88_2135). Alternatively: 2,3,4,5-Tetrahydrodipicolinate + NADP+ + H2O <=> (2S,4S)-4-Hydroxy-2,3,4,5-tetrahydrodipicolinate + NADPH + H+ (R04199, EC 1.17.1.8). Catalysed by 4-hydroxy-tetrahydrodipicolinate reductase: jbaker.
5) 2,3,4,5-Tetrahydrodipicolinate => LL-2,6-Diaminoheptanedioate. LL-2,6-Diaminoheptanedioate + 2-Oxoglutarate <=> 2,3,4,5-Tetrahydrodipicolinate + L-Glutamate + H2O (R07613, EC 2.6.1.83). Catalysed by LL-diaminopimelate aminotransferase: FTV88_0729, FTV88_2499.
6) LL-2,6-Diaminoheptanedioate <=> meso-2,6-Diaminoheptanedioate (R02735, EC 5.1.1.7). Catalysed by diaminopimelate epimerase: dapF (FTV88_1872).
7) meso-2,6-Diaminoheptanedioate => L-Lysine. meso-2,6-Diaminoheptanedioate <=> L-Lysine + CO2 (R00451, EC 4.1.1.20). Catalysed by diaminopimelate decarboxylase: lysA (FTV88_3330).

[Histidine biosynthesis, PRPP => histidine (module M00026, complete in this genome)]
1) 5-Phospho-alpha-D-ribose 1-diphosphate => 1-(5-Phospho-D-ribosyl)-ATP. 1-(5-Phospho-D-ribosyl)-ATP + Diphosphate <=> ATP + 5-Phospho-alpha-D-ribose 1-diphosphate (R01071, EC 2.4.2.17). Catalysed by ATP phosphoribosyltransferase: hisG (FTV88_2939); ATP phosphoribosyltransferase regulatory subunit: FTV88_2940.
2) 1-(5-Phospho-D-ribosyl)-ATP => Phosphoribosyl-AMP. 1-(5-Phospho-D-ribosyl)-ATP + H2O <=> Phosphoribosyl-AMP + Diphosphate (R04035, EC 3.6.1.31). Catalysed by phosphoribosyl-AMP cyclohydrolase / phosphoribosyl-ATP pyrophosphohydrolase: FTV88_2931.
3) Phosphoribosyl-AMP => 5-(5-Phospho-D-ribosylaminoformimino)-1-(5-phosphoribosyl)-imidazole-4-carboxamide. Phosphoribosyl-AMP + H2O <=> 5-(5-Phospho-D-ribosylaminoformimino)-1-(5-phosphoribosyl)-imidazole-4-carboxamide (R04037, EC 3.5.4.19). Catalysed by phosphoribosyl-AMP cyclohydrolase / phosphoribosyl-ATP pyrophosphohydrolase: FTV88_2931.
4) 5-(5-Phospho-D-ribosylaminoformimino)-1-(5-phosphoribosyl)-imidazole-4-carboxamide <=> N-(5'-Phospho-D-1'-ribulosylformimino)-5-amino-1-(5''-phospho-D-ribosyl)-4-imidazolecarboxamide (R04640, EC 5.3.1.16). Catalysed by phosphoribosylformimino-5-aminoimidazole carboxamide ribotide isomerase: hisA (FTV88_2933).
5) N-(5'-Phospho-D-1'-ribulosylformimino)-5-amino-1-(5''-phospho-D-ribosyl)-4-imidazolecarboxamide => D-erythro-1-(Imidazol-4-yl)glycerol 3-phosphate. N-(5'-Phospho-D-1'-ribulosylformimino)-5-amino-1-(5''-phospho-D-ribosyl)-4-imidazolecarboxamide + L-Glutamine <=> D-erythro-1-(Imidazol-4-yl)glycerol 3-phosphate + 1-(5'-Phosphoribosyl)-5-amino-4-imidazolecarboxamide + L-Glutamate (R04558, EC 4.3.2.10). Catalysed by imidazole glycerol-phosphate synthase subunit HisF: hisF (FTV88_2932); imidazole glycerol-phosphate synthase subunit HisH: hisH (FTV88_2934).
6) D-erythro-1-(Imidazol-4-yl)glycerol 3-phosphate => 3-(Imidazol-4-yl)-2-oxopropyl phosphate. D-erythro-1-(Imidazol-4-yl)glycerol 3-phosphate <=> 3-(Imidazol-4-yl)-2-oxopropyl phosphate + H2O (R03457, EC 4.2.1.19). Catalysed by imidazoleglycerol-phosphate dehydratase: FTV88_2935.
7) 3-(Imidazol-4-yl)-2-oxopropyl phosphate => L-Histidinol phosphate. L-Histidinol phosphate + 2-Oxoglutarate <=> 3-(Imidazol-4-yl)-2-oxopropyl phosphate + L-Glutamate (R03243, EC 2.6.1.9). Catalysed by histidinol-phosphate aminotransferase: hisC (FTV88_2936).
8) L-Histidinol phosphate => L-Histidinol. L-Histidinol phosphate + H2O <=> L-Histidinol + Orthophosphate (R03013, EC 3.1.3.15). Catalysed by histidinol-phosphatase (PHP family): hisJ (FTV88_1735), FTV88_2358.
9) L-Histidinol => L-Histidinal. L-Histidinol + NAD+ <=> L-Histidinal + NADH + H+ (R03012, EC 1.1.1.23). Catalysed by histidinol dehydrogenase: hisD (FTV88_2937).
10) L-Histidinal => L-Histidine. L-Histidinal + H2O + NAD+ <=> L-Histidine + NADH + H+ (R01163, EC 1.1.1.23). Catalysed by histidinol dehydrogenase: hisD.

[Shikimate pathway, phosphoenolpyruvate + erythrose-4P => chorismate (module M00022, complete in this genome)]
1) Phosphoenolpyruvate + D-Erythrose 4-phosphate => 2-Dehydro-3-deoxy-D-arabino-heptonate 7-phosphate. Phosphoenolpyruvate + D-Erythrose 4-phosphate + H2O <=> 2-Dehydro-3-deoxy-D-arabino-heptonate 7-phosphate + Orthophosphate (R01826, EC 2.5.1.54). Catalysed by 3-deoxy-7-phosphoheptulonate synthase: FTV88_1632, FTV88_2826.
2) 2-Dehydro-3-deoxy-D-arabino-heptonate 7-phosphate => 3-Dehydroquinate. 2-Dehydro-3-deoxy-D-arabino-heptonate 7-phosphate <=> 3-Dehydroquinate + Orthophosphate (R03083, EC 4.2.3.4). Catalysed by 3-dehydroquinate synthase: aroB (FTV88_0416).
3) 3-Dehydroquinate => 3-Dehydroshikimate. 3-Dehydroquinate <=> 3-Dehydroshikimate + H2O (R03084, EC 4.2.1.10). Catalysed by 3-dehydroquinate dehydratase II: aroQ (FTV88_0389).
4) 3-Dehydroshikimate => Shikimate. Shikimate + NADP+ <=> 3-Dehydroshikimate + NADPH + H+ (R02413, EC 1.1.1.25). Catalysed by shikimate dehydrogenase: aroE (FTV88_0419).
5) Shikimate => Shikimate 3-phosphate. ATP + Shikimate <=> ADP + Shikimate 3-phosphate (R02412, EC 2.7.1.71). Catalysed by shikimate kinase: FTV88_0417.
6) Shikimate 3-phosphate => 5-O-(1-Carboxyvinyl)-3-phosphoshikimate. Phosphoenolpyruvate + Shikimate 3-phosphate <=> Orthophosphate + 5-O-(1-Carboxyvinyl)-3-phosphoshikimate (R03460, EC 2.5.1.19). Catalysed by 3-phosphoshikimate 1-carboxyvinyltransferase: aroA (FTV88_1635).
7) 5-O-(1-Carboxyvinyl)-3-phosphoshikimate => Chorismate. 5-O-(1-Carboxyvinyl)-3-phosphoshikimate <=> Chorismate + Orthophosphate (R01714, EC 4.2.3.5). Catalysed by chorismate synthase: aroC (FTV88_0418).

[Tryptophan biosynthesis, chorismate => tryptophan (module M00023, complete in this genome)]
1) Chorismate => Anthranilate. Chorismate + Ammonia <=> Anthranilate + Pyruvate + H2O (R00985, EC 4.1.3.27). Catalysed by anthranilate synthase component I: FTV88_1624; anthranilate synthase component II: FTV88_1625. Alternatively: Chorismate + L-Glutamine <=> Anthranilate + Pyruvate + L-Glutamate (R00986, EC 4.1.3.27). Catalysed by anthranilate synthase component I: FTV88_1624; anthranilate synthase component II: FTV88_1625.
2) Anthranilate => N-(5-Phospho-D-ribosyl)anthranilate. N-(5-Phospho-D-ribosyl)anthranilate + Diphosphate <=> Anthranilate + 5-Phospho-alpha-D-ribose 1-diphosphate (R01073, EC 2.4.2.18). Catalysed by anthranilate phosphoribosyltransferase: trpD (FTV88_1626).
3) N-(5-Phospho-D-ribosyl)anthranilate <=> 1-(2-Carboxyphenylamino)-1-deoxy-D-ribulose 5-phosphate (R03509, EC 5.3.1.24). Catalysed by phosphoribosylanthranilate isomerase: FTV88_1628.
4) 1-(2-Carboxyphenylamino)-1-deoxy-D-ribulose 5-phosphate => Indoleglycerol phosphate. 1-(2-Carboxyphenylamino)-1-deoxy-D-ribulose 5-phosphate <=> Indoleglycerol phosphate + CO2 + H2O (R03508, EC 4.1.1.48). Catalysed by indole-3-glycerol phosphate synthase: FTV88_1627.
5) Indoleglycerol phosphate => L-Tryptophan. L-Serine + Indoleglycerol phosphate <=> L-Tryptophan + D-Glyceraldehyde 3-phosphate + H2O (R02722, EC 4.2.1.20). Catalysed by tryptophan synthase alpha chain: trpA (FTV88_1630); tryptophan synthase beta chain: FTV88_1629; tryptophan synthase beta chain: FTV88_2943.

[Glycolysis, core module involving three-carbon compounds (module M00002, complete in this genome)]
1) Glycerone phosphate <=> D-Glyceraldehyde 3-phosphate. D-Glyceraldehyde 3-phosphate <=> Glycerone phosphate (R01015, EC 5.3.1.1). Catalysed by triosephosphate isomerase (TIM): tpiA (FTV88_0041).
2) D-Glyceraldehyde 3-phosphate <=> 3-Phospho-D-glyceroyl phosphate. D-Glyceraldehyde 3-phosphate + Orthophosphate + NAD+ <=> 3-Phospho-D-glyceroyl phosphate + NADH + H+ (R01061, EC 1.2.1.12). Catalysed by glyceraldehyde 3-phosphate dehydrogenase (phosphorylating): FTV88_0039, FTV88_0697.
3) 3-Phospho-D-glyceroyl phosphate <=> 3-Phospho-D-glycerate. ATP + 3-Phospho-D-glycerate <=> ADP + 3-Phospho-D-glyceroyl phosphate (R01512, EC 2.7.2.3). Catalysed by phosphoglycerate kinase: pgk (FTV88_0040).
4) 3-Phospho-D-glycerate <=> 2-Phospho-D-glycerate. 2-Phospho-D-glycerate <=> 3-Phospho-D-glycerate (R01518, EC 5.4.2.12). Catalysed by 2,3-bisphosphoglycerate-independent phosphoglycerate mutase: FTV88_0035, FTV88_0042.
5) 2-Phospho-D-glycerate <=> Phosphoenolpyruvate. 2-Phospho-D-glycerate <=> Phosphoenolpyruvate + H2O (R00658, EC 4.2.1.11). Catalysed by enolase 1/2/3: eno (FTV88_0043).
6) Phosphoenolpyruvate => Pyruvate. ATP + Pyruvate <=> ADP + Phosphoenolpyruvate (R00200, EC 2.7.1.40). Catalysed by pyruvate kinase: FTV88_0483, FTV88_2573, FTV88_3363.

[Ornithine biosynthesis, glutamate => ornithine (module M00028, complete in this genome)]
1) L-Glutamate => N-Acetyl-L-glutamate. Acetyl-CoA + L-Glutamate <=> CoA + N-Acetyl-L-glutamate (R00259, EC 2.3.1.1). Catalysed by amino-acid N-acetyltransferase: FTV88_0980; glutamate N-acetyltransferase / amino-acid N-acetyltransferase: argJ (FTV88_3067).
2) N-Acetyl-L-glutamate => N-Acetyl-L-glutamate 5-phosphate. ATP + N-Acetyl-L-glutamate <=> ADP + N-Acetyl-L-glutamate 5-phosphate (R02649, EC 2.7.2.8). Catalysed by acetylglutamate kinase: argB (FTV88_3066).
3) N-Acetyl-L-glutamate 5-phosphate => N-Acetyl-L-glutamate 5-semialdehyde. N-Acetyl-L-glutamate 5-semialdehyde + Orthophosphate + NADP+ <=> N-Acetyl-L-glutamate 5-phosphate + NADPH + H+ (R03443, EC 1.2.1.38). Catalysed by N-acetyl-gamma-glutamyl-phosphate reductase: argC (FTV88_3068).
4) N-Acetyl-L-glutamate 5-semialdehyde => N-Acetylornithine. N-Acetylornithine + 2-Oxoglutarate <=> N-Acetyl-L-glutamate 5-semialdehyde + L-Glutamate (R02283, EC 2.6.1.11). Catalysed by acetylornithine/N-succinyldiaminopimelate aminotransferase: argD (FTV88_3065).
5) N-Acetylornithine => L-Ornithine. N-Acetylornithine + L-Glutamate <=> L-Ornithine + N-Acetyl-L-glutamate (R02282, EC 2.3.1.35). Catalysed by glutamate N-acetyltransferase / amino-acid N-acetyltransferase: argJ.

[Pentose phosphate pathway, non-oxidative phase, fructose-6P => ribose-5P (module M00007, complete in this genome)]
1) D-Fructose 6-phosphate + D-Glyceraldehyde 3-phosphate <=> D-Erythrose 4-phosphate + D-Xylulose 5-phosphate (R01067, EC 2.2.1.1). Catalysed by transketolase: FTV88_3163, FTV88_3164.
2) D-Erythrose 4-phosphate + D-Fructose 6-phosphate <=> Sedoheptulose 7-phosphate + D-Glyceraldehyde 3-phosphate. Sedoheptulose 7-phosphate + D-Glyceraldehyde 3-phosphate <=> D-Erythrose 4-phosphate + D-Fructose 6-phosphate (R08575, EC 2.2.1.2). Catalysed by transaldolase: fsa (FTV88_0933).
3) Sedoheptulose 7-phosphate + D-Glyceraldehyde 3-phosphate <=> D-Ribose 5-phosphate + D-Xylulose 5-phosphate (R01641, EC 2.2.1.1). Catalysed by transketolase: FTV88_3163, FTV88_3164.
4) D-Xylulose 5-phosphate <=> D-Ribulose 5-phosphate. D-Ribulose 5-phosphate <=> D-Xylulose 5-phosphate (R01529, EC 5.1.3.1). Catalysed by ribulose-phosphate 3-epimerase: rpe (FTV88_1888).
5) D-Ribulose 5-phosphate <=> D-Ribose 5-phosphate. D-Ribose 5-phosphate <=> D-Ribulose 5-phosphate (R01056, EC 5.3.1.6). Catalysed by ribose 5-phosphate isomerase B: rpiB (FTV88_0942).

[Proline biosynthesis, glutamate => proline (module M00015, complete in this genome)]
1) L-Glutamate => L-Glutamyl 5-phosphate. ATP + L-Glutamate <=> ADP + L-Glutamyl 5-phosphate (R00239, EC 2.7.2.11). Catalysed by glutamate 5-kinase: proB (FTV88_1094).
2) L-Glutamyl 5-phosphate => L-Glutamate 5-semialdehyde. L-Glutamate 5-semialdehyde + Orthophosphate + NADP+ <=> L-Glutamyl 5-phosphate + NADPH + H+ (R03313, EC 1.2.1.41). Catalysed by glutamate-5-semialdehyde dehydrogenase: proA (FTV88_1093).
3) L-Glutamate 5-semialdehyde => (S)-1-Pyrroline-5-carboxylate. L-Glutamate 5-semialdehyde <=> (S)-1-Pyrroline-5-carboxylate + H2O (R03314). Non-enzymatic.
4) (S)-1-Pyrroline-5-carboxylate => L-Proline. L-Proline + NADP+ <=> (S)-1-Pyrroline-5-carboxylate + NADPH + H+ (R01251, EC 1.5.1.2). Catalysed by pyrroline-5-carboxylate reductase: proC (FTV88_1849).

[Arginine biosynthesis, ornithine => arginine (module M00844, complete in this genome)]
1) Carbamoyl phosphate + L-Ornithine => L-Citrulline. Carbamoyl phosphate + L-Ornithine <=> Orthophosphate + L-Citrulline (R01398, EC 2.1.3.3). Catalysed by ornithine carbamoyltransferase: argF (FTV88_3062).
2) L-Citrulline + L-Aspartate => N-(L-Arginino)succinate. ATP + L-Citrulline + L-Aspartate <=> AMP + Diphosphate + N-(L-Arginino)succinate (R01954, EC 6.3.4.5). Catalysed by argininosuccinate synthase: argG (FTV88_3061).
3) N-(L-Arginino)succinate => L-Arginine + Fumarate. N-(L-Arginino)succinate <=> Fumarate + L-Arginine (R01086, EC 4.3.2.1). Catalysed by argininosuccinate lyase: FTV88_2423.

[Cysteine biosynthesis, serine => cysteine (module M00021, complete in this genome)]
1) L-Serine => O-Acetyl-L-serine. L-Serine + Acetyl-CoA <=> O-Acetyl-L-serine + CoA (R00586, EC 2.3.1.30). Catalysed by serine O-acetyltransferase: cysE (FTV88_3133).
2) O-Acetyl-L-serine + Hydrogen sulfide => L-Cysteine. O-Acetyl-L-serine + Hydrogen sulfide <=> L-Cysteine + Acetate (R00897, EC 2.5.1.47). Catalysed by cysteine synthase: cysK (FTV88_3054).

[Phenylalanine biosynthesis, chorismate => phenylpyruvate => phenylalanine (module M00024, partly present)]
1) Chorismate <=> Prephenate (R01715, EC 5.4.99.5). Catalysed by chorismate mutase: aroH (FTV88_3353); chorismate mutase: FTV88_1643.
2) Prephenate => Phenylpyruvate. Prephenate <=> Phenylpyruvate + H2O + CO2 (R01373, EC 4.2.1.51). Catalysed by prephenate dehydratase: FTV88_1633.
3) Phenylpyruvate => L-Phenylalanine. L-Phenylalanine + 2-Oxoglutarate <=> Phenylpyruvate + L-Glutamate (R00694, EC 2.6.1.1, 2.6.1.9). Catalysed by histidinol-phosphate aminotransferase: hisC; aspartate aminotransferase: FTV88_0212.

[Tyrosine biosynthesis, chorismate => HPP => tyrosine (module M00025, partly present)]
1) Chorismate => Prephenate. Reaction R01715 (aroH, FTV88_1643), as in step 1 of module M00024.
2) Prephenate => 3-(4-Hydroxyphenyl)pyruvate. Prephenate + NAD+ <=> 3-(4-Hydroxyphenyl)pyruvate + CO2 + NADH + H+ (R01728, EC 1.3.1.12). Catalysed by prephenate dehydrogenase: tyrA (FTV88_1634).
3) 3-(4-Hydroxyphenyl)pyruvate => L-Tyrosine. L-Tyrosine + 2-Oxoglutarate <=> 3-(4-Hydroxyphenyl)pyruvate + L-Glutamate (R00734, EC 2.6.1.1, 2.6.1.9). Catalysed by histidinol-phosphate aminotransferase: hisC; aspartate aminotransferase: FTV88_0212.

[Isoleucine biosynthesis, pyruvate => 2-oxobutanoate (module M00535, partly present)]
1) Pyruvate => (R)-2-Methylmalate. Reaction R07399. No gene is listed for this step.
2) (R)-2-Methylmalate => 2-Methylmaleate. (R)-2-Methylmalate <=> 2-Methylmaleate + H2O (R03896, EC 4.2.1.35). Catalysed by 3-isopropylmalate/(R)-2-methylmalate dehydratase large subunit: leuC (FTV88_0234); 3-isopropylmalate/(R)-2-methylmalate dehydratase small subunit: leuD (FTV88_0235).
3) 2-Methylmaleate => D-erythro-3-Methylmalate. 2-Methylmaleate + H2O <=> D-erythro-3-Methylmalate (R03898, EC 4.2.1.35). Catalysed by 3-isopropylmalate/(R)-2-methylmalate dehydratase large subunit: leuC; 3-isopropylmalate/(R)-2-methylmalate dehydratase small subunit: leuD.
4) D-erythro-3-Methylmalate => 2-Oxobutanoate. 2-Oxobutanoate + CO2 + NADH + H+ <=> D-erythro-3-Methylmalate + NAD+ (R00994, EC 1.1.1.85). Catalysed by 3-isopropylmalate dehydrogenase: leuB (FTV88_0236).

[Serine biosynthesis, glycerate-3P => serine (module M00020, partly present)]
1) 3-Phospho-D-glycerate <=> 3-Phosphonooxypyruvate. 3-Phospho-D-glycerate + NAD+ <=> 3-Phosphonooxypyruvate + NADH + H+ (R01513, EC 1.1.1.95). Catalysed by D-3-phosphoglycerate dehydrogenase / 2-oxoglutarate reductase: serA (FTV88_2445).
2) 3-Phosphonooxypyruvate <=> O-Phospho-L-serine. O-Phospho-L-serine + 2-Oxoglutarate <=> 3-Phosphonooxypyruvate + L-Glutamate (R04173, EC 2.6.1.52). Catalysed by phosphoserine aminotransferase: serC (FTV88_1732).
3) O-Phospho-L-serine => L-Serine. Reaction R00582. No gene is listed for this step.

[Formaldehyde assimilation, ribulose monophosphate pathway (module M00345, partly present)]
1) D-Ribulose 5-phosphate + Formaldehyde <=> D-arabino-Hex-3-ulose 6-phosphate. Reaction R05338. No gene is listed for this step.
2) D-arabino-Hex-3-ulose 6-phosphate <=> D-Fructose 6-phosphate. Reaction R05339. No gene is listed for this step.
3) D-Fructose 6-phosphate <=> D-Fructose 1,6-bisphosphate. ATP + D-Fructose 6-phosphate <=> ADP + D-Fructose 1,6-bisphosphate (R00756, EC 2.7.1.11). Catalysed by 6-phosphofructokinase 1: FTV88_0485; ATP-dependent phosphofructokinase / diphosphate-dependent phosphofructokinase: FTV88_0970.
4) D-Fructose 1,6-bisphosphate <=> D-Glyceraldehyde 3-phosphate. D-Fructose 1,6-bisphosphate <=> Glycerone phosphate + D-Glyceraldehyde 3-phosphate (R01068, EC 4.1.2.13). Catalysed by fructose-bisphosphate aldolase, class II: fba (FTV88_0932).

[Citrate cycle, first carbon oxidation, oxaloacetate => 2-oxoglutarate (module M00010, partly present)]
1) Oxaloacetate + Acetyl-CoA => Citrate. Reaction R00351. No gene is listed for this step.
2) Citrate => Isocitrate. Citrate <=> cis-Aconitate + H2O (R01325, EC 4.2.1.3). Catalysed by aconitate hydratase: FTV88_0972. Then: Isocitrate <=> cis-Aconitate + H2O (R01900, EC 4.2.1.3). Catalysed by aconitate hydratase: FTV88_0972. Alternatively: Citrate <=> Isocitrate (R01324, EC 4.2.1.3). Catalysed by aconitate hydratase: FTV88_0972.
3) Isocitrate => 2-Oxoglutarate. Isocitrate + NADP+ <=> Oxalosuccinate + NADPH + H+ (R01899, EC 1.1.1.42). Catalysed by isocitrate dehydrogenase: icd (FTV88_2412). Then: Oxalosuccinate <=> 2-Oxoglutarate + CO2 (R00268, EC 1.1.1.42). Catalysed by isocitrate dehydrogenase: icd. Alternatively: Isocitrate + NADP+ <=> 2-Oxoglutarate + CO2 + NADPH + H+ (R00267, EC 1.1.1.42). Catalysed by isocitrate dehydrogenase: icd.

[Further reactions]
- N-Succinyl-2-L-amino-6-oxoheptanedioate => N-Succinyl-LL-2,6-diaminoheptanedioate. N-Succinyl-LL-2,6-diaminoheptanedioate + 2-Oxoglutarate <=> N-Succinyl-2-L-amino-6-oxoheptanedioate + L-Glutamate (R04475, EC 2.6.1.17). Catalysed by acetylornithine/N-succinyldiaminopimelate aminotransferase: argD.
- L-2-Amino-6-oxoheptanedioate => meso-2,6-Diaminoheptanedioate. meso-2,6-Diaminoheptanedioate + NADP+ + H2O <=> L-2-Amino-6-oxoheptanedioate + Ammonia + NADPH + H+ (R02755, EC 1.4.1.16). Catalysed by diaminopimelate dehydrogenase: FTV88_2313.
- L-Threonine => 2-Oxobutanoate. L-Threonine <=> 2-Oxobutanoate + Ammonia (R00996, EC 4.3.1.19). Catalysed by threonine dehydratase: FTV88_2603.
- L-Methionine => S-Adenosyl-L-methionine. Orthophosphate + Diphosphate + S-Adenosyl-L-methionine <=> ATP + L-Methionine + H2O (R00177, EC 2.5.1.6). Catalysed by S-adenosylmethionine synthetase: metK (FTV88_1878).
- O-Phospho-L-homoserine => L-Threonine. O-Phospho-L-homoserine + H2O <=> L-Threonine + Orthophosphate (R01466, EC 4.2.3.1). Catalysed by threonine synthase: thrC (FTV88_1645).
- L-Arogenate => L-Phenylalanine. L-Arogenate <=> L-Phenylalanine + H2O + CO2 (R00691, EC 4.2.1.51). Catalysed by prephenate dehydratase: FTV88_1633.
- D-Ribose 5-phosphate => 5-Phospho-alpha-D-ribose 1-diphosphate. ATP + D-Ribose 5-phosphate <=> AMP + 5-Phospho-alpha-D-ribose 1-diphosphate (R01049, EC 2.7.6.1). Catalysed by ribose-phosphate pyrophosphokinase: prs (FTV88_2607).
- 3-Methyl-2-oxobutanoic acid => alpha-Isopropylmalate. alpha-Isopropylmalate + CoA <=> Acetyl-CoA + 3-Methyl-2-oxobutanoic acid + H2O (R01213, EC 2.3.3.13). Catalysed by 2-isopropylmalate synthase: leuA (FTV88_0233), cimA (FTV88_0237).
- alpha-Isopropylmalate => (2R,3S)-3-Isopropylmalate. (2R,3S)-3-Isopropylmalate <=> alpha-Isopropylmalate (R10170, EC 4.2.1.33). Catalysed by 3-isopropylmalate/(R)-2-methylmalate dehydratase large subunit: leuC; 3-isopropylmalate/(R)-2-methylmalate dehydratase small subunit: leuD.
- (2R,3S)-3-Isopropylmalate => 4-Methyl-2-oxopentanoate. (2R,3S)-3-Isopropylmalate + NAD+ <=> 4-Methyl-2-oxopentanoate + CO2 + NADH + H+ (R10052, EC 1.1.1.85). Catalysed by 3-isopropylmalate dehydrogenase: leuB.
- L-Aspartate <=> Oxaloacetate. L-Aspartate + 2-Oxoglutarate <=> Oxaloacetate + L-Glutamate (R00355, EC 2.6.1.1). Catalysed by aspartate aminotransferase: FTV88_0212.
- L-Aspartate => L-Asparagine. ATP + L-Aspartate + L-Glutamine + H2O <=> AMP + Diphosphate + L-Asparagine + L-Glutamate (R00578, EC 6.3.5.4). Catalysed by asparagine synthase (glutamine-hydrolysing): FTV88_1047, asnB (FTV88_3319).
- L-Glutamate => L-Glutamine. ATP + L-Glutamate + Ammonia <=> ADP + Orthophosphate + L-Glutamine (R00253, EC 6.3.1.2). Catalysed by glutamine synthetase: FTV88_2154, FTV88_2700.
- L-Glutamine => L-Glutamate. 2 L-Glutamate + NADP+ <=> L-Glutamine + 2-Oxoglutarate + NADPH + H+ (R00114, EC 1.4.1.13). Catalysed by glutamate synthase (NADPH) large chain: FTV88_2516; glutamate synthase (NADPH) small chain: FTV88_0367, gltD (FTV88_2518), FTV88_2538.
- Glycine <=> L-Serine. 5,10-Methylenetetrahydrofolate + Glycine + H2O <=> Tetrahydrofolate + L-Serine (R00945, EC 2.1.2.1). Catalysed by glycine hydroxymethyltransferase: glyA (FTV88_0944).
- L-Serine => Pyruvate. L-Serine <=> Pyruvate + Ammonia (R00220, EC 4.3.1.19). Catalysed by threonine dehydratase: FTV88_2603.
- (S)-1-Pyrroline-5-carboxylate => L-Proline. L-Proline + NAD+ <=> (S)-1-Pyrroline-5-carboxylate + NADH + H+ (R01248, EC 1.5.1.2). Catalysed by pyrroline-5-carboxylate reductase: proC.
- O-Phospho-L-serine => L-Cysteine. O-Phospho-L-serine + Hydrogen sulfide <=> L-Cysteine + Orthophosphate (R07274, EC 2.5.1.47). Catalysed by cysteine synthase: cysK.
- L-Histidinol => L-Histidine. L-Histidinol + 2 NAD+ + H2O <=> L-Histidine + 2 NADH + 2 H+ (R01158, EC 1.1.1.23). Catalysed by histidinol dehydrogenase: hisD.
- L-Leucine <=> 4-Methyl-2-oxopentanoate. L-Leucine + 2-Oxoglutarate <=> 4-Methyl-2-oxopentanoate + L-Glutamate (R01090, EC 2.6.1.42). Catalysed by branched-chain amino acid aminotransferase: FTV88_0228, FTV88_0906.

[Modules complete in this genome]
- Lysine biosynthesis, DAP dehydrogenase pathway, aspartate => lysine (M00526)
- Lysine biosynthesis, DAP aminotransferase pathway, aspartate => lysine (M00527)
- Valine/isoleucine biosynthesis, pyruvate => valine / 2-oxobutanoate => isoleucine (M00019)
- Cysteine biosynthesis, serine => cysteine (M00021)
- Shikimate pathway, phosphoenolpyruvate + erythrose-4P => chorismate (M00022)
- Tryptophan biosynthesis, chorismate => tryptophan (M00023)
- Histidine biosynthesis, PRPP => histidine (M00026)
- Ornithine biosynthesis, glutamate => ornithine (M00028)
- Glycolysis, core module involving three-carbon compounds (M00002)
- PRPP biosynthesis, ribose-5P => PRPP (M00005)
- Pentose phosphate pathway, non-oxidative phase, fructose-6P => ribose-5P (M00007)
- Proline biosynthesis, glutamate => proline (M00015)
- Methionine biosynthesis, aspartate => homoserine => methionine (M00017)
- Threonine biosynthesis, aspartate => homoserine => threonine (M00018)
- Isoleucine biosynthesis, threonine => 2-oxobutanoate => isoleucine (M00570)
- Leucine biosynthesis, 2-oxoisovalerate => 2-oxoisocaproate (M00432)
- Arginine biosynthesis, ornithine => arginine (M00844)
